One subsystem of AGORA2 Micrococcus luteus NCTC 2665, a genome-scale metabolic model of Micrococcus luteus NCTC 2665, version 2.01: 4 reactions and 3 genes.
Reactions are grouped by the subsystem they have in other AGORA2 strains.

- CoA + H+ + L-malate <-> Acetyl-CoA + glyoxylate + H2O in the cytoplasm. Glyoxylate synthase, reversible (EC 2.3.3.9), encoded by 465515.4.185_44.peg.
- glyoxylate + H2O + NAD+ -> 2 H+ + NADH + oxalate(2-) in the cytoplasm. Glyoxylate Oxidase, encoded by g.1629.peg.2172 or g.1629.peg.1261.
- ATP + D-xylulose -> ADP + H+ + D-Xylulose 1-phosphate in the cytoplasm. Ketohexokinase (D-Xylulose) (EC 2.7.1.5), no gene assigned.
- D-Xylulose 1-phosphate <-> Dihydroxyacetone phosphate + glycolaldehyde in the cytoplasm. D-Fructose 1-Phosphate D-Glyceraldehyde-3-Phosphate-Lyase (EC 4.1.2.19), no gene assigned.

Genes: g.1629.peg.2172, g.1629.peg.1261, 465515.4.185_44.peg

Subsystem: Glyoxylate and dicarboxylate metabolism